16bestgem Phaeodactylum tricornutum: L-lysine biosynthesis III
Organism: Phaeodactylum tricornutum
5 reactions and 10 genes.

1. L-Aspartate-4-semialdehyde:NADP+ oxidoreductase (phosphorylating) (ASPARTATE-SEMIALDEHYDE-DEHYDROGENASE-RXN)
   L-aspartate 4-semialdehyde + phosphate + NADP+ <-> L-aspartyl-4-phosphate + NADPH + H+  (cytosol)
   Genes: PHATRDRAFT_10757

2. ATP:L-aspartate 4-phosphotransferase (ASPARTATEKIN-RXN)
   L-aspartate + ATP -> L-aspartyl-4-phosphate + ADP  (cytosol)
   Genes: (PHATRDRAFT_45698) or (PHATRDRAFT_22113) or (PHATRDRAFT_47956) or (PHATRDRAFT_26813 and PHATRDRAFT_48694)

3. diaminopimelate decarboxylase (DIAMINOPIMDECARB-RXN)
   meso-diaminopimelate + H+ -> L-lysine + CO2  (cytosol)
   Genes: PHATRDRAFT_21592

4. L-Aspartate-4-semialdehyde hydro-lyase (adding pyruvate and (DIHYDRODIPICSYN-RXN)
   pyruvate + L-aspartate 4-semialdehyde -> (2S,4S)-4-hydroxy-2,3,4,5-tetrahydrodipicolinate + H2O + H+  (cytosol)
   Genes: (PHATRDRAFT_11151) or (PHATRDRAFT_19659)

5. RXN-14014
   (2S,4S)-4-hydroxy-2,3,4,5-tetrahydrodipicolinate + NAD(P)H + H+ -> (S)-2,3,4,5-tetrahydrodipicolinate + NAD(P)+ + H2O  (cytosol)
   Genes: PHATRDRAFT_4025

Genes: PHATRDRAFT_10757, PHATRDRAFT_45698, PHATRDRAFT_22113, PHATRDRAFT_47956, PHATRDRAFT_26813, PHATRDRAFT_48694, PHATRDRAFT_21592, PHATRDRAFT_11151, PHATRDRAFT_19659, PHATRDRAFT_4025